AGORA 1.03 Staphylococcus pasteuri SP1, a genome-scale metabolic model of Staphylococcus pasteuri SP1: subsystems with one or two reactions

Polycyclic aromatic hydrocarbon degradation
- 1-Hydroxy-2-naphthoate + 2 proton + Nicotinamide adenine dinucleotide - reduced + O2 <-> 1,2-Naphthalenediol + carbon dioxide + Water + Nicotinamide adenine dinucleotide in the cytosol. Salicylate hydroxylase (EC 1.14.13.1), encoded by g.208650.CDS.260.
- proton + Nicotinamide adenine dinucleotide - reduced + O2 + Salicylic acid, o-Hydroxybenzoic acid <-> Catechol + carbon dioxide + Water + Nicotinamide adenine dinucleotide in the cytosol. salicylate,NADH:oxygen oxidoreductase (1-hydroxylating, decarboxylating), encoded by g.208650.CDS.260.

Benzoate degradation
- 2-Hydroxymuconate <-> 4-Oxalocrotonate in the cytosol. 4-oxalocrotonate tautomerase, encoded by g.208650.CDS.2070.
- 2-Carboxy-2,5-dihydro-5-oxofuran-2-acetate + proton -> 5-Oxo-4,5-dihydrofuran-2-acetate + carbon dioxide in the cytosol. 4-carboxymuconolactone decarboxylase (EC 4.1.1.44), encoded by g.208650.CDS.1711.

Aminobenzoate degradation
- 4-nitrophenyl phosphate(2-) + Water -> proton + hydrogenphosphate + 4-Hydroxynitrobenzene, p-Nitrophenol in the cytosol. 4-Nitrophenyl phosphate phosphohydrolase, encoded by g.208650.CDS.1761.
- Benzamide + Water -> benzoate + Ammonium in the cytosol. Acylamide aminohydrolase, encoded by g.208650.CDS.712.

Methane metabolism
- formaldehyde + D-ribulose 5-phosphate(2-) <-> D-arabino-6-Phospho-hex-3-ulose in the cytosol. D-arabino-3-Hexulose 6-phosphate formaldehyde-lyase, encoded by g.208650.CDS.1922.
- D-arabino-6-Phospho-hex-3-ulose <-> D-Fructose 6-phosphate in the cytosol. 6-phospho-3-hexuloisomerase, encoded by g.208650.CDS.1860.

Glutathione metabolism
- L-cysteinylglycine + Water -> L-cysteine + Glycine in the cytosol. Alanyl Aminopeptidase (Cys-Gly) (EC 3.4.11.1, 3.4.11.2, 3.4.11.23), encoded by g.208650.CDS.671 or g.208650.CDS.2339 or g.208650.CDS.41.

tRNA Charging
- L-Glutamyl-tRNA(Glu) + proton + Nicotinamide adenine dinucleotide phosphate - reduced -> L-Glutamate 1-semialdehyde + Nicotinamide adenine dinucleotide phosphate + tRNA (Glu) in the cytosol. glutamyl-tRNA reductase (EC 1.2.1.70), encoded by g.208650.CDS.338.
- ATP + L-glutamate(1-) + tRNA (Glu) -> AMP + L-Glutamyl-tRNA(Glu) + Diphosphate in the cytosol. Glutamyl-tRNA synthetase (EC 6.1.1, 6.1.1.17, 6.1.1.24), encoded by g.208650.CDS.1367.

Biosynthesis of siderophore group nonribosomal peptides
- Water + Isochorismate -> 2,3-Dihydro-2,3-dihydroxybenzoate + pyruvate in the cytosol. isochorismatase (EC 3.3.2.1), encoded by g.208650.CDS.1402.

Lipopolysaccharide biosynthesis
- CTP + 3-Deoxy-D-manno-2-octulosonate -> CMP-3-deoxy-D-manno-octulosonate + Diphosphate in the cytosol. 3-deoxy-manno-octulosonate cytidylyltransferase (EC 2.7.7.38), encoded by g.208650.CDS.2207.

Taurine and hypotaurine metabolism
- L-cysteate(1-) + proton -> carbon dioxide + Taurine in the cytosol. 3-Sulfoalanine Carboxy-Lyase (EC 4.1.1.15, 4.1.1.29), encoded by g.208650.CDS.942.

Oxidative phosphorylation
- Water + Diphosphate -> proton + 2 hydrogenphosphate in the cytosol. Inorganic Diphosphatase (EC 3.6.1.1), encoded by g.208650.CDS.65.

Miscellaneous
- Water + triphosphate(5-) -> proton + hydrogenphosphate + Diphosphate in the cytosol. Inorganic Triphosphatase (EC 3.6.1.25), no gene assigned.
- Hydrogen peroxide + methanol -> formaldehyde + 2 Water in the cytosol. Peroxidase (Multiple Substrates) (EC 1.11.1.21, 1.11.1.6, 1.11.1.7), encoded by g.208650.CDS.2233.

Vitamin A metabolism
- Nicotinamide adenine dinucleotide + All-trans-Retinol <-> proton + Nicotinamide adenine dinucleotide - reduced + All-trans-Retinal in the cytosol. Retinol Dehydrogenase (All-Trans) (EC 1.1.1.1, 1.1.1.105), encoded by g.208650.CDS.197.

Lipoate metabolism
- ATP + Lipoate <-> lipoyl-AMP(1-) + Diphosphate in the cytosol. RE1944 (EC 2.7.7.63, 6.3.1.20), encoded by g.208650.CDS.1654 or g.208650.CDS.2067 or g.208650.CDS.507.

Selenoamino acid metabolism
- Water + Se-Adenosylselenohomocysteine -> Adenosine + Selenohomocysteine in the cytosol. Se-Adenosylselenohomocysteine Hydrolase (EC 3.3.1.1), encoded by g.208650.CDS.1402.
- Selenohomocysteine + L-serine -> Water + Selenocystathionine in the cytosol. Selanocystathionine Beta-Synthase (EC 4.2.1.22), encoded by g.208650.CDS.1805.

Others
- Water + Peptide-L-methionine + Oxidized thioredoxin <-> Peptide-L-methionine (R)-S-oxide + Reduced thioredoxin in the cytosol. Peptide-methionine thioredoxin-disulfide S-oxidoreductase, encoded by g.208650.CDS.383.

Bile acid synthesis
- Nicotinamide adenine dinucleotide + 5beta-cholestane-3alpha,7alpha,26-triol <-> proton + Nicotinamide adenine dinucleotide - reduced + 3alpha,7alpha-dihydroxy-5beta-cholestan-26-al in the cytosol. Alcohol Dehydrogenase Bile Acid Biosynthesis, encoded by g.208650.CDS.197.